One subsystem of KBase model GCF_000007005.1, a genome-scale metabolic model of Saccharolobus solfataricus P2: 11 reactions and 5 genes.
The model file names no subsystems; reactions are grouped by the subsystem or pathway that their identifiers have in BiGG, VMH, KEGG or MetaCyc, so a group may be only a fragment of its pathway.

1. L-Tyrosine:2-oxoglutarate aminotransferase, EC 2.6.1.1, 2.6.1.5, 2.6.1.57
   2-Oxoglutarate + L-Tyrosine ⇌ L-Glutamate + p-hydroxyphenylpyruvate  (cytosol)
   Genes: (SSO_RS04470 and SSO_RS15145 and SSO_RS05790 and SSO_RS12600) or hisC

2. (1R,6R)-6-hydroxy-2-succinylcyclohexa-2,4-diene-1-carboxylate hydrolyase (2-succinylbenzoate-forming), EC 4.2.1.113
   SHCHC → H2O + Succinylbenzoate  (cytosol)

3. O-Succinylbenzoate:CoA ligase (AMP-forming), EC 6.2.1.26
   ATP + CoA + Succinylbenzoate → PPi + AMP + H+ + Succinylbenzoyl-CoA  (cytosol)

4. O-Succinylbenzoyl-CoA 1,4-dihydroxy-2-naphthoate-lyase, EC 4.1.3.36
   Succinylbenzoyl-CoA → CoA + 1-4-Dihydroxy-2-naphthoate  (cytosol)

5. rxn03397_c0, EC 2.1.1.201
   S-Adenosyl-L-methionine + 2-Octaprenyl-6-methoxy-1,4-benzoquinone → S-Adenosyl-homocysteine + H+ + 2-Octaprenyl-3-methyl-6-methoxy-1,4-benzoquinone  (cytosol)

6. 2-Octaprenyl-3-methyl-6-methoxy-1,4-benzoquinone ,NADPH2:oxygen oxidoreductase, EC 1.14.13.-
   NADPH + O2 + H+ + 2-Octaprenyl-3-methyl-6-methoxy-1,4-benzoquinone → H2O + NADP + 2-Octaprenyl-3-methyl-5-hydroxy-6-methoxy-1,4-benzoquinone  (cytosol)

7. 3-demethylubiquinone-9 3-o-methyltransferase, EC 2.1.1.64
   S-Adenosyl-L-methionine + 2-Octaprenyl-3-methyl-5-hydroxy-6-methoxy-1,4-benzoquinone → S-Adenosyl-homocysteine + H+ + Ubiquinone-8  (cytosol)

8. all-trans-octaprenyl-diphosphate:4-hydroxybenzoate 3-octaprenyltransferase, EC 2.5.1.-, 2.5.1.39
   4-Hydroxybenzoate + Farnesylfarnesylgeraniol → PPi + H+ + 3-Octaprenyl-4-hydroxybenzoate  (cytosol)

9. 3-octaprenyl-4-hydroxybenzoate carboxy-lyase, EC 4.1.1.-
   H+ + 3-Octaprenyl-4-hydroxybenzoate → CO2 + 2-Octaprenylphenol  (cytosol)

10. S-adenosyl-L-methionine:3-(all-trans-octaprenyl)benzene-1,2-diol 2-O-methyltransferase, EC 2.1.1.222
   S-Adenosyl-L-methionine + 2-Octaprenyl-6-hydroxyphenol → S-Adenosyl-homocysteine + H+ + 2-Octaprenyl-6-methoxyphenol  (cytosol)

11. Chorismate hydroxymutase, EC 5.4.4.2, 5.4.99.6
   Chorismate → Isochorismate  (cytosol)

Subsystem: Ubiquinone and other terpenoid-quinone biosynthesis